Delftia acidovorans SPH-1 (cgj-tang/MAMBO_MCMC_run): Thiamine metabolism
Organism: Delftia acidovorans
4 reactions and 3 genes.
The model file names no subsystems; reactions are grouped by the subsystem or pathway that their identifiers have in BiGG, VMH, KEGG or MetaCyc, so a group may be only a fragment of its pathway.

1. 4-amino-5-hydroxymethyl-2-methylpyrimidine synthetase (AHMMPS)
   5-amino-1-(5-phospho-D-ribosyl)imidazole + H2O => 4-Amino-5-hydroxymethyl-2-methylpyrimidine + glycolaldehyde + 0.5 O2 + phosphate  (cytosol)
   Genes: g.1274.peg.1794 [g214]

2. Glycine oxidase (GLYO), EC 1.4.3.19
   Glycine + O2 => Hydrogen peroxide + Iminoglycine  (cytosol)
   Genes: g.1274.peg.2392 [g666]

3. GLYO1 (GLYO1i)
   Glycine + H2O + O2 => glyoxylate + Hydrogen peroxide + Ammonium  (cytosol)
   Genes: g.1274.peg.2392 [g666]

4. Thiamin pyrophosphokinase (EC 2.7.6.2) (TMDPK), EC 4.2.3.1
   ATP + Thiamin => AMP + H+ + Thiamine diphosphate  (cytosol)
   Genes: Unknown [g38]

Genes: g.1274.peg.1794, g.1274.peg.2392, Unknown